Cardiolipin Biosynthesis CL(i-13:0/i-12:0/a-21:0/i-18:0) (SMP0056968, PW057889)

Organism: Homo sapiens
Category: Disease

Reactions and transport:
1. NADH + Dihydroxyacetone phosphate + Hydrogen Ion => NAD + Glycerol 3-phosphate; catalyst: Glycerol-3-phosphate dehydrogenase [NAD(+)], cytoplasmic (GPD1)
2. Isotridecanoyl-CoA + Glycerol 3-phosphate => Coenzyme A + LPA(i-13:0/0:0); catalyst: Glycerol-3-phosphate acyltransferase 1, mitochondrial (GPAM)
3. LPA(i-13:0/0:0) + Isododecanoyl-CoA => Coenzyme A + PA(i-13:0/i-12:0); catalyst: 1-acyl-sn-glycerol-3-phosphate acyltransferase epsilon (AGPAT5)
4. Cytidine triphosphate + PA(i-13:0/i-12:0) => CDP-DG(i-13:0/i-12:0) + Pyrophosphate; catalyst: Phosphatidate cytidylyltransferase 2 (CDS2); EC 2.7.7.41
5. CDP-DG(i-13:0/i-12:0) + Glycerol 3-phosphate => Cytidine monophosphate + PGP(i-13:0/i-12:0); catalyst: CDP-diacylglycerol--glycerol-3-phosphate 3-phosphatidyltransferase, mitochondrial (PGS1); EC 2.7.8.5
6. Water + PGP(i-13:0/i-12:0) => PG(i-13:0/i-12:0) + Phosphate; catalyst: Phosphatidylglycerophosphatase and protein-tyrosine phosphatase 1 (PTPMT1)
7. PG(i-13:0/i-12:0) + CDP-DG(a-21:0/i-18:0) => Cytidine monophosphate + CL(i-13:0/i-12:0/a-21:0/i-18:0); catalyst: Cardiolipin synthase (CRLS1)

Linked pathways:
Glycolysis via Dihydroxyacetone phosphate

Proteins:
Phosphatidate cytidylyltransferase 2 (CDS2, O95674); Cardiolipin synthase (CRLS1, Q9UJA2); CDP-diacylglycerol--glycerol-3-phosphate 3-phosphatidyltransferase, mitochondrial (PGS1, Q32NB8); Glycerol-3-phosphate acyltransferase 1, mitochondrial (GPAM, Q9HCL2); Glycerol-3-phosphate dehydrogenase [NAD(+)], cytoplasmic (GPD1, P21695); Phosphatidylglycerophosphatase and protein-tyrosine phosphatase 1 (PTPMT1, Q8WUK0); 1-acyl-sn-glycerol-3-phosphate acyltransferase epsilon (AGPAT5, Q9NUQ2)

Metabolites:
CDP-DG(a-21:0/i-18:0); CDP-DG(i-13:0/i-12:0); CL(i-13:0/i-12:0/a-21:0/i-18:0); Coenzyme A; Cytidine monophosphate; Cytidine triphosphate; Dihydroxyacetone phosphate; Glycerol 3-phosphate; Hydrogen Ion; Isododecanoyl-CoA; Isotridecanoyl-CoA; LPA(i-13:0/0:0); NAD; NADH; PA(i-13:0/i-12:0); PG(i-13:0/i-12:0); PGP(i-13:0/i-12:0); Phosphate; Pyrophosphate; Water

Description:
Cardiolipin (CL) is an important component of the inner mitochondrial membrane where it constitutes about 20% of the total lipid composition. It is essential for the optimal function of numerous enzymes that are involved in mitochondrial energy metabolism. (Wikipedia) Cardiolipin biosynthesis occurs mainly in the mitochondria, but there also exists an alternative synthesis route for CDP-diacylglycerol that takes place in the endoplasmic reticulum. This second route may supplement this pathway. All membrane-localized enzymes are coloured dark green in the image. First, dihydroxyacetone phosphate (or glycerone phosphate) from glycolysis is used by the cytosolic enzyme glycerol-3-phosphate dehydrogenase [NAD(+)] to synthesize sn-glycerol 3-phosphate. Second, the mitochondrial outer membrane enzyme glycerol-3-phosphate acyltransferase esterifies an acyl-group to the sn-1 position of sn-glycerol 3-phosphate to form 1-acyl-sn-glycerol 3-phosphate (lysophosphatidic acid or LPA). Third, the enzyme 1-acyl-sn-glycerol-3-phosphate acyltransferase converts LPA into phosphatidic acid (PA or 1,2-diacyl-sn-glycerol 3-phosphate) by esterifying an acyl-group to the sn-2 position of the glycerol backbone. PA is then transferred to the inner mitochondrial membrane to continue cardiolipin synthesis. Fourth, magnesium-dependent phosphatidate cytidylyltransferase catalyzes the conversion of PA into CDP-diacylglycerol. Fifth, CDP-diacylglycerol--glycerol-3-phosphate 3-phosphatidyltransferase synthesizes phosphatidylglycerophosphate (PGP). Sixth, phosphatidylglycerophosphatase and protein-tyrosine phosphatase dephosphorylates PGP to form phosphatidylglycerol (PG). Last, cardiolipin synthase catalyzes the synthesis of cardiolipin by transferring a phosphatidyl group from a second CDP-diacylglycerol to PG. It requires a divalent metal cation cofactor. Newly synthesized cardiolipins undergo remodeling, a process carried out by the enzyme tafazzin. A mutated tafazzin gene disrupts this post-synthetic remodeling and causes Barth syndrome (BTHS), an X-linked human disease (PMID: 16973164). BTHS patients seem to lack acyl specificity and consequently, many potential cardiolipin species can exist (PMID: 16226238).

References:
PMID 16678169, PMID 21173190, PMID 22409430, PMID 18238778, PMID 16460752, PMID 24549054, PMID 7772607, PMID 14702039, PMID 17974005